AGORA 1.03 Bifidobacterium mongoliense DSM 21395: Vitamin B2 metabolism
Organism: Bifidobacterium mongoliense DSM 21395
8 reactions and 10 genes.

1. diaminohydroxyphosphoribosylaminopyrimidine deaminase (DHPPDA)
   2,5-Diamino-6-hydroxy-4-(5-phosphoribosylamino)-pyrimidine + H2O + H+ → 5-Amino-6-(5-phosphoribosylamino)uracil + Ammonium  (cytosol)
   Genes: g.239961.CDS.1722

2. Ferroxidase (FERO), EC 1.16.3.1
   4 Fe2+ + 4 H+ + O2 → 4 Fe3+ + 2 H2O  (cytosol)
   Genes: g.239961.CDS.16 or g.239961.CDS.2

3. flavin reductase (NAD) (FLVRx), EC 1.5.1.36, 1.5.1.41
   H+ + NADH + Riboflavin → NAD+ + Reduced riboflavin  (cytosol)
   Genes: g.239961.CDS.633

4. GTP diphosphokinase (GTPDPK), EC 2.7.6.5
   ATP + GTP → AMP + Guanosine 3-diphosphate 5-triphosphate + H+  (cytosol)
   Genes: g.239961.CDS.444 or g.239961.CDS.1787

5. 5-Nucleotidase (dTMP) (NTD5_a), EC 3.1.3.35, 3.1.3.5, 3.1.3.89
   H2O + NMN → phosphate + N-Ribosylnicotinamide  (cytosol)
   Genes: g.239961.CDS.1231 or g.239961.CDS.780

6. Riboflavin Kinase (RBFK), EC 2.7.1.26
   ATP + Riboflavin → ADP + FMN + H+  (cytosol)
   Genes: g.239961.CDS.1018 and g.239961.CDS.1018

7. FMN Adenylyltransferase (FMNAT), EC 2.7.7.2
   ATP + FMN + H+ → FAD + Diphosphate  (cytosol)
   Genes: g.239961.CDS.1018 and g.239961.CDS.1018

8. FMN reductase (FMNRx), EC 1.5.1.-, 1.5.1.36, 1.5.1.39
   FMN + H+ + NADH → Reduced FMN + NAD+  (cytosol)
   Genes: g.239961.CDS.1389